One subsystem of 1261061.4 (emmamglass/bacterialvaginosis_interactions), a genome-scale metabolic model of Gardnerella pickettii JCP7719: 3 reactions and 5 genes.
The model file names no subsystems; reactions are grouped by the subsystem or pathway that their identifiers have in BiGG, VMH, KEGG or MetaCyc, so a group may be only a fragment of its pathway.
Identifiers like gvg:HMPREF0421_20757 are KEGG genes, often of other species, which seem to stand in for this genome's matching genes.

- Carbamate + ATP <=> ADP + Carbamoylphosphate in the cytosol. ATP:carbamate phosphotransferase (EC 2.7.2.2), encoded by gvg:HMPREF0421_20757 or gvg:HMPREF0421_20758 or haxi:HAALTHF_04080n.
- Nitrite + 3 NADH + 4 H+ => NH4OH + H2O + 3 NAD in the cytosol. ammonium-hydroxide:NADP+ oxidoreductase (EC 1.7.1.4), encoded by mah:MEALZ_2286.
- N2 + 16 H2O + 16 ATP + 8 Reducedferredoxin <=> H2 + 16 ADP + 16 Phosphate + 2 NH3 + 6 H+ + 8 Oxidizedferredoxin in the cytosol. reduced ferredoxin:dinitrogen oxidoreductase (ATP-hydrolysing) (EC 1.18.6.1), encoded by mmob:F6R98_04795.

Genes: gvg:HMPREF0421_20757, gvg:HMPREF0421_20758, haxi:HAALTHF_04080n, mah:MEALZ_2286, mmob:F6R98_04795

Subsystem: Nitrogen metabolism